Fatty Acid Metabolism in Pseudomonas protegens CHA0
Subsystem of EMBL GEMs Pseudomonas protegens CHA0, a genome-scale metabolic model of Pseudomonas protegens CHA0. It holds 6 reactions and 2 genes.
The model file names no subsystems; reactions are grouped by the subsystem or pathway that their identifiers have in BiGG, VMH, KEGG or MetaCyc, so a group may be only a fragment of its pathway.

1. Palmitoyl CoA desaturase  n C160CoA   n C161CoA, EC 1.14.19.1
   H+ + Nicotinamide adenine dinucleotide phosphate - reduced + O2 + Palmitoyl-CoA (n-C16:0CoA) -> 2 H2O + Hexadecenoyl-CoA (n-C16:1CoA) + Nicotinamide adenine dinucleotide phosphate  (cytosol)
   Genes: PPRCHA0_RS01445 [WP_015633760_1]

2. Stearoyl CoA desaturase  n C180CoA   n C181CoA, EC 1.14.19.1
   H+ + Nicotinamide adenine dinucleotide phosphate - reduced + O2 + Stearoyl-CoA (n-C18:0CoA) -> 2 H2O + Nicotinamide adenine dinucleotide phosphate + Octadecenoyl-CoA (n-C18:1CoA)  (cytosol)
   Genes: PPRCHA0_RS01445 [WP_015633760_1]

3. PLCD
   H2O + Phosphatidyl 1D myo inositol -> 1,2-Diacyl-sn-glycerol (dihexadecanoyl, n-C16:0) + H+ + 1D-myo-Inositol 1-phosphate  (cytosol)
   Genes: PPRCHA0_RS16185 [WP_015635696_1]

4. PLIPA1E160, EC 3.1.1.32
   H2O + Phosphatidylethanolamine (dihexadecanoyl, n-C16:0) -> 2-Acyl-sn-glycero-3-phosphoethanolamine (n-C16:0) + H+ + Hexadecanoate (n-C16:0)  (cytosol)

5. PLIPA1E180, EC 3.1.1.32
   H2O + Phosphatidylethanolamine (dioctadecanoyl, n-C18:0) -> 2-Acyl-sn-glycero-3-phosphoethanolamine (n-C18:0) + H+ + Octadecanoate (n-C18:0)  (cytosol)

6. FAS200
   3 H+ + Malonyl-CoA + 2 Nicotinamide adenine dinucleotide phosphate - reduced + Octadecanoate (n-C18:0) -> CO2 + Coenzyme A + H2O + 2 Nicotinamide adenine dinucleotide phosphate + Arachidic acid  (cytosol)

Genes: PPRCHA0_RS01445, PPRCHA0_RS16185